One subsystem of 154 (SBRG/bigg_models), a genome-scale metabolic model of an organism or community that the file does not name: 28 reactions and 34 genes.

1. Aconitate isomerase (spontaneous), EC 5.3.3.7
   trans-Aconitate <-> cis-Aconitate  (cytosol)
   Genes: none (spontaneous)

2. Trans-aconitate methyltransferase, EC 2.1.1.144
   trans-Aconitate + S-Adenosyl-L-methionine -> S-Adenosyl-L-homocysteine + E-3-carboxy-2-pentenedioate 6-methyl ester  (cytosol)
   Genes: G2583_1884

3. Apolipoprotein N-acyltransferase (phosphatidylethanolamine, periplasm)
   applipoprotein + phosphatidylethanolamine (dihexadecanoyl, n-C16:0) -> 2-Acyl-sn-glycero-3-phosphoethanolamine (n-C16:0) + lipoprotein  (periplasm)
   Genes: G2583_0820 and G2583_2072

4. Apolipoprotein N-acyltransferase (phosphatidylglycerol, periplasm)
   Phosphatidylglycerol (dihexadecanoyl, n-C16:0) + applipoprotein -> 2-Acyl-sn-glycero-3-phosphoglycerol (n-C16:0) + lipoprotein  (periplasm)
   Genes: G2583_0820 and G2583_2072

5. ATP maintenance requirement, EC 3.6.1.15, 3.6.1.3, 3.6.1.5
   ATP + H2O -> Phosphate + H+ + ADP  (cytosol)

6. Catalase, EC 1.11.1.21, 1.11.1.6
   2 Hydrogen peroxide -> 2 H2O + O2  (cytosol)
   Genes: G2583_2178 or G2583_4754 Closed in the default model.

7. Carbamate kinase, EC 2.7.2.2
   ATP + CO2 + Ammonium <-> ADP + Carbamoyl phosphate + 2 H+  (cytosol)
   Genes: G2583_0641 or G2583_0428 or G2583_3528

8. Choline dehydrogenase, EC 1.1.1, 1.1.1.1
   NAD+ + Choline -> Betaine aldehyde + H+ + NADH  (cytosol)
   Genes: G2583_0415

9. Betaine-aldehyde dehydrogenase, EC 1.2.1.8
   Betaine aldehyde + H2O + NAD+ -> Glycine betaine + NADH + 2 H+  (cytosol)
   Genes: G2583_0416

10. Betaine-aldehyde dehydrogenase, EC 1.2.1.8
   Betaine aldehyde + H2O + NADP+ -> Glycine betaine + 2 H+ + NADPH  (cytosol)
   Genes: G2583_0416

11. Cyanide sulfurtransferase, EC 2.8.1.1
   Hydrogen cyanide + Thiosulfate -> Thiocyanate + Sulfite + H+  (cytosol)
   Genes: G2583_4124

12. DsbA protein reoxidation reaction (aerobic)
   Ubiquinone-8 [cytosol] + periplasmic protein disulfide isomerase I (reduced) [periplasm] -> Ubiquinol-8 [cytosol] + periplasmic protein disulfide isomerase I (oxidized) [periplasm]
   Genes: G2583_4658 and G2583_1446

13. DsbA protein reoxidation reaction (anaerobic)
   periplasmic protein disulfide isomerase I (reduced) [periplasm] + Menaquinone 8 [cytosol] -> periplasmic protein disulfide isomerase I (oxidized) [periplasm] + Menaquinol 8 [cytosol]
   Genes: G2583_4658 and G2583_1446

14. DsbC:glutathione thiotransferase
   protein disulfide isomerase II (oxidized) + 2 Reduced glutathione -> Oxidized glutathione + protein disulfide isomerase II (reduced)  (periplasm)
   Genes: G2583_3546

15. DsbD reductase
   fused thiol:disulfide interchange protein (oxidized) + Reduced thioredoxin -> fused thiol:disulfide interchange protein (reduced) + Oxidized thioredoxin  (cytosol)
   Genes: (G2583_4963 and G2583_3165) or (G2583_4963 and G2583_4574)

16. DsbG:glutathione thiotransferase
   periplasmic disulfide isomerase/thiol-disulphide oxidase (oxidized) + 2 Reduced glutathione -> periplasmic disulfide isomerase/thiol-disulphide oxidase (reduced) + Oxidized glutathione  (periplasm)
   Genes: G2583_0768

17. Flavodoxin reductase (NADPH)
   2 flavodoxin semi oxidized + NADPH -> H+ + 2 Flavodoxin reduced + NADP+  (cytosol)
   Genes: (G2583_0845 and G2583_4729) or (G2583_3548 and G2583_4729)

18. Glutaredoxin reductase, EC 1.8.4.2
   2 Reduced glutathione + glutaredoxin (oxidized) -> Oxidized glutathione + glutaredoxin (reduced)  (cytosol)
   Genes: G2583_1323 or G2583_4349 or G2583_2049 or G2583_1080

19. Glutathione peridoxase, EC 1.11.1.9
   Hydrogen peroxide + 2 Reduced glutathione -> 2 H2O + Oxidized glutathione  (cytosol)
   Genes: G2583_2107

20. HCO3 equilibration reaction, EC 4.2.1.1
   CO2 + H2O <-> H+ + Bicarbonate  (cytosol)
   Genes: G2583_0130 or G2583_0450

21. Oxamate transcarbamoylase, EC 2.1.3.5
   Phosphate + Oxalureate -> Carbamoyl phosphate + Oxamate  (cytosol)

22. Phosphonate hydrogenase (periplasm)
   H2O + Phosphonate -> Phosphate + H2  (periplasm)
   Genes: G2583_0491

23. Selenophosphate synthase, EC 2.7.9.3
   ATP + H2O + Selenide -> Phosphate + AMP + Selenophosphate  (cytosol)
   Genes: G2583_2210

24. Superoxide dismutase, EC 1.15.1.1
   2 H+ + 2 Superoxide anion -> O2 + Hydrogen peroxide  (cytosol)
   Genes: G2583_4713 or G2583_2051 Closed in the default model.

25. Superoxide dismutase, EC 1.15.1.1
   2 H+ + 2 Superoxide anion -> O2 + Hydrogen peroxide  (periplasm)
   Genes: G2583_2041 Closed in the default model.

26. Hydrogen peroxide reductase (thioredoxin), EC 1.11.1.15, 1.11.1.16
   Reduced thioredoxin + Hydrogen peroxide -> 2 H2O + Oxidized thioredoxin  (cytosol)
   Genes: (G2583_3003 and G2583_4574) or (G2583_3003 and G2583_3165) or G2583_2107

27. Uricase, EC 1.7.3.3
   2 H2O + Urate + O2 -> CO2 + Allantoin + Hydrogen peroxide  (cytosol)

28. Flavodoxin reductase (NADPH), EC 1.19.1.1, 1.19.1.
   H+ + flavodoxin-oxidized + NADPH -> flavodoxin-reduced + NADP+  (cytosol)
   Genes: (G2583_0845 and G2583_4729) or (G2583_3548 and G2583_4729)

Genes: G2583_1884, G2583_0820, G2583_2072, G2583_0416, G2583_2178, G2583_4754, G2583_0641, G2583_0428, G2583_3528, G2583_0415, G2583_4124, G2583_4658, G2583_1446, G2583_3546, G2583_4963, G2583_3165, G2583_4574, G2583_0768, G2583_0845, G2583_4729, G2583_3548, G2583_1323, G2583_4349, G2583_2049, G2583_1080, G2583_2107, G2583_0130, G2583_0450, G2583_0491, G2583_2210, G2583_4713, G2583_2051, G2583_2041, G2583_3003

Subsystem: Unassigned